Benzoate degradation in Escherichia coli 99 0678
Subsystem of AGORA2 Escherichia coli 99 0678, a genome-scale metabolic model of Escherichia coli 99 0678, version 2.01. It holds 3 reactions and 2 genes.

1. 3-oxoadipyl-CoA thiolase (3OXCOAT), EC 2.3.1.174
   CoA + 3-Oxoadipyl-CoA -> Acetyl-CoA + Succinyl-CoA  (cytosol)

2. 1,2-dihydrodihydroxybenzoate dehydrogenase (BZDIOLDH), EC 1.3.1.25
   cis-1,2-dihydroxycyclohexa-3,5-diene-1-carboxylate + NAD+ -> Catechol + CO2 + H+ + NADH  (cytosol)
   Genes: WP_000347633.1

3. benzoylformate carboxy-lyase (BZLFCL)
   Benzoylformate + H+ <-> Benzaldehyde + CO2  (cytosol)
   Genes: BD10_RS12470